818.23 (emmamglass/PATHGENN): genome-scale metabolic model of Bacteroides thetaiotaomicron
File 818.23.sbml in the GitHub repository emmamglass/PATHGENN.

The model has 1133 reactions, 1209 metabolites and 1215 genes. Metabolites by compartment: cytosol 1171, extracellular 38.
The model file names no subsystems; reactions are grouped by the subsystem or pathway that their identifiers have in BiGG, VMH, KEGG or MetaCyc, so a group may be only a fragment of its pathway.

Subsystems (reactions, genes):
- Reactions with no subsystem: 96, 226
- Purine metabolism: 80, 104
- Pyrimidine metabolism: 63, 61
- Fatty acid biosynthesis: 42, 21
- Exchange and demand reactions: 42, 0
- Transport: 34, 0
- Glycolysis / Gluconeogenesis: 24, 55
- Arginine and proline metabolism: 24, 29
- Cysteine and methionine metabolism: 23, 44
- Glycine, serine and threonine metabolism: 23, 27
- Pentose and glucuronate interconversions: 22, 26
- Galactose metabolism: 21, 76
- Fructose and mannose metabolism: 20, 35
- Lipopolysaccharide biosynthesis: 20, 24
- Metabolism of xenobiotics by cytochrome P450: 20, 3
- Ubiquinone and other terpenoid-quinone biosynthesis: 20, 28
- Alanine, aspartate and glutamate metabolism: 18, 42
- Phenylalanine, tyrosine and tryptophan biosynthesis: 18, 23
- Glycerophospholipid metabolism: 18, 26
- Porphyrin and chlorophyll metabolism: 18, 28
- Valine, leucine and isoleucine biosynthesis: 17, 11
- One carbon pool by folate: 17, 13
- Pentose phosphate pathway: 17, 26
- Amino sugar and nucleotide sugar metabolism: 16, 51
- Folate biosynthesis: 16, 17
- Nicotinate and nicotinamide metabolism: 15, 22
- Histidine metabolism: 14, 17
- Lysine biosynthesis: 14, 21
- Pantothenate and CoA biosynthesis: 14, 14
- Vitamin B6 metabolism: 13, 10
- Pyruvate metabolism: 13, 20
- Starch and sucrose metabolism: 12, 54
- Terpenoid backbone biosynthesis: 12, 11
- Citrate cycle (TCA cycle): 11, 19
- Valine, leucine and isoleucine degradation: 11, 13
- Riboflavin metabolism: 10, 15
- Glyoxylate and dicarboxylate metabolism: 10, 20
- Thiamine metabolism: 9, 21
- Drug metabolism - other enzymes: 9, 11
- Propanoate metabolism: 9, 11
- Phenylalanine metabolism: 8, 16
- Glutathione metabolism: 8, 12
- Methane metabolism: 8, 13
- Streptomycin biosynthesis: 8, 33
- Biotin metabolism: 7, 10
- Inositol phosphate metabolism: 7, 17
- Chlorocyclohexane and chlorobenzene degradation: 7, 6
- Selenocompound metabolism: 6, 26
- Nitrogen metabolism: 6, 18
- Sphingolipid metabolism: 6, 70
- Peptidoglycan biosynthesis: 6, 9
- Toluene degradation: 6, 6
- Tryptophan metabolism: 6, 5
- Glucosinolate biosynthesis: 6, 1
- Fatty Acid Degradation: 5, 4
- Taurine and hypotaurine metabolism: 5, 4
- Benzoate degradation: 5, 6
- Sulfur metabolism: 5, 5
- D-Glutamine and D-glutamate metabolism: 4, 4
- Glycerolipid metabolism: 4, 14
- Drug metabolism - cytochrome P450: 4, 3
- Phosphonate and phosphinate metabolism: 4, 5
- Tyrosine metabolism: 4, 3
- Primary bile acid biosynthesis: 4, 2
- Cyanoamino acid metabolism: 3, 15
- Ascorbate and aldarate metabolism: 3, 5
- beta-Alanine metabolism: 3, 5
- fatty acid beta-oxidation II (peroxisome): 3, 3
- Lipoic acid metabolism: 3, 3
- Fluorobenzoate degradation: 3, 5
- Steroid hormone biosynthesis: 3, 4
- Chloroalkane and chloroalkene degradation: 3, 5
- Butanoate metabolism: 3, 3
- Monoterpenoid biosynthesis: 3, 1
- Styrene degradation: 3, 4
- Retinol metabolism: 3, 2
- Nitrotoluene degradation: 3, 1
- Phenylpropanoid biosynthesis: 2, 15
- Carbon fixation in photosynthetic organisms: 2, 5
- Caprolactam degradation: 2, 3
- Arachidonic acid metabolism: 2, 3
- molybdenum cofactor biosynthesis: 2, 3
- Aminobenzoate degradation: 2, 3
- Limonene and pinene degradation: 2, 2
- Xylene degradation: 2, 1
- D-Alanine metabolism: 2, 3
- Butirosin and neomycin biosynthesis: 2, 6
- Naphthalene degradation: 2, 1
- lactose degradation II: 1, 38
- superpathway of seleno-compound metabolism: 1, 3
- Glycosphingolipid biosynthesis - ganglio series: 1, 19
- C5-Branched dibasic acid metabolism: 1, 3
- Kdo transfer to lipid IVA III (Chlamydia): 1, 2
- cyanate degradation: 1, 2
- Biosynthesis of ansamycins: 1, 2
- Lysine degradation: 1, 1
- Ether lipid metabolism: 1, 1
- Penicillin and cephalosporin biosynthesis: 1, 3
- N-Glycan biosynthesis: 1, 4
- Biosynthesis of unsaturated fatty acids: 1, 7
- Biosynthesis of type II polyketide products: 1, 1
- Isoflavonoid biosynthesis: 1, 1
- beta-alanine biosynthesis II: 1, 2
- pyruvate fermentation to acetate and lactate I: 1, 2
- superpathway of cytosolic glycolysis (plants), pyruvate dehydrogenase and TCA cycle: 1, 3
- enterobacterial common antigen biosynthesis: 1, 5
- Rapoport-Luebering glycolytic shunt: 1, 1
- Fatty acid elongation: 1, 1
- Polyketide sugar unit biosynthesis: 1, 1
- superpathway of (Kdo)2-lipid A biosynthesis: 1, 2
- thiazole component of thiamine diphosphate biosynthesis IV: 1, 0
- heptadecane biosynthesis: 1, 0
- iron reduction and absorption: 1, 0
- superpathway of fatty acid biosynthesis initiation (E. coli): 1, 0
- thiazole biosynthesis III (eukaryotes): 1, 0
- C4 photosynthetic carbon assimilation cycle, NAD-ME type: 1, 0

Biomass reaction Biomass Reaction: 0.4 Protein biosynthesis + 0.15 RNA transcription + 0.05 DNA replication + 0.05 Lipid + 0.2 Cofactor Pool + 20 H2O + 20 ATP => Biomass + 20 ADP + 20 Phosphate